Path2Models BMID000000140486: Lipoic acid metabolism
Organism: Legionella pneumophila (strain Lens)
4 reactions and 2 genes.
The model assigns no subsystems; reactions are grouped by the KEGG pathway of their KEGG reaction, so a group may be only a fragment of its pathway. Arrows are two-way because the pipeline did not curate directions.

1. protein N6-(octanoyl)lysine:sulfur sulfurtransferase, EC 2.8.1.8
   2 5'-deoxyadenosine + 2 L-methionine zwitterion + a [lipoyl-carrier protein] N6-lipoyl-L-lysine ⇌ 2 S-adenosyl-L-methionine + Protein N6-(octanoyl)lysine + 2 a sulfur acceptor  (intracellular)
   Genes: lpl0781

2. octanoyl-[acp]:protein N6-octanoyltransferase, EC 2.3.1.181
   apoprotein + octanoyl-[acyl-carrier protein] ⇌ Protein N6-(octanoyl)lysine + holo-[acyl-carrier protein]  (intracellular)
   Genes: lpl1514

3. lipoyl-[acp]:protein N6-lipoyltransferase, EC 2.3.1.181
   holo-[acyl-carrier protein] + a [lipoyl-carrier protein] N6-lipoyl-L-lysine ⇌ Lipoyl-[acp] + apoprotein  (intracellular)
   Genes: lpl1514

4. octanoyl-[acp]:sulfur sulfurtransferase, EC 2.8.1.8
   2 5'-deoxyadenosine + 2 L-methionine zwitterion + Lipoyl-[acp] ⇌ 2 S-adenosyl-L-methionine + 2 a sulfur acceptor + octanoyl-[acyl-carrier protein]  (intracellular)
   Genes: lpl0781